EMBL GEMs Streptococcus thermophilus JIM 8232: Glycolysis / Gluconeogenesis
Organism: Streptococcus thermophilus JIM 8232
18 reactions and 19 genes.
The model file names no subsystems; reactions are grouped by the subsystem or pathway that their identifiers have in BiGG, VMH, KEGG or MetaCyc, so a group may be only a fragment of its pathway.

reaction | equation | compartment | EC | gene rule | PMID
Alcohol dehydrogenase (ethanol, NADP) | Ethanol + NADP+ <-> Acetaldehyde + H+ + NADPH | cytosol | 1.1.1.1, 1.1.1.184, 1.1.1.2 | WP_011681096.1 | -
Enolase | D-Glycerate 2-phosphate <-> H2O + Phosphoenolpyruvate | cytosol | 4.2.1.11 | WP_011680939.1 | -
Pyruvate kinase | ADP + H+ + Phosphoenolpyruvate -> ATP + Pyruvate | cytosol | 2.7.1.40 | WP_014621699.1 | -
L-lactate dehydrogenase | L-Lactate + NAD+ <-> H+ + NADH + Pyruvate | cytosol | 1.1.1.27 | WP_014621369.1 or WP_014621732.1 | -
Phosphoglycerate mutase | D-Glycerate 2-phosphate <-> 3-Phospho-D-glycerate | cytosol | 5.4.2.12 | H0506_RS05530 [WP_011226119_1] or WP_014608039.1 or WP_014621066.1 | -
Phosphoglycerate kinase | 3-Phospho-D-glycerate + ATP <-> 3-Phospho-D-glyceroyl phosphate + ADP | cytosol | 2.7.2.3 | WP_011681644.1 | -
Glyceraldehyde-3-phosphate dehydrogenase | Glyceraldehyde 3-phosphate + NAD+ + Phosphate <-> 3-Phospho-D-glyceroyl phosphate + H+ + NADH | cytosol | 1.2.1.59 | WP_014621967.1 | -
Fructose-bisphosphate aldolase | D-Fructose 1,6-bisphosphate <-> Dihydroxyacetone phosphate + Glyceraldehyde 3-phosphate | cytosol | 4.1.2.13 | WP_014608782.1 | -
Triose-phosphate isomerase | Dihydroxyacetone phosphate <-> Glyceraldehyde 3-phosphate | cytosol | 5.3.1.1 | tpiA [WP_002946314_1] | -
Glucose-6-phosphate phosphatase | D-Glucose 6-phosphate + H2O -> D-Glucose + Phosphate | cytosol | 3.1.3.9 | WP_014621799.1 | -
Hexokinase (D-glucose:ATP) | ATP + D-Glucose -> ADP + D-Glucose 6-phosphate + H+ | cytosol | 2.7.1.2 | H0506_RS03635 [WP_011225772_1] or WP_011681085.1 | -
Glucose-6-phosphate isomerase | D-Glucose 6-phosphate <-> D-Fructose 6-phosphate | cytosol | 5.3.1.9 | WP_014621107.1 | -
Phosphofructokinase | ATP + D-Fructose 6-phosphate -> ADP + D-Fructose 1,6-bisphosphate + H+ | cytosol | 2.7.1.11 | pfkA [WP_011681243_1] | -
1,4-alpha-glucan branching enzyme (glycogen -> bglycogen) | Glycogen -> Branching glycogen | cytosol | 2.4.1.18 | - | -
Glycogen phosphorylase | Branching glycogen + Phosphate -> D-Glucose 1-phosphate | cytosol | 2.4.1.1 | WP_014621576.1 | -
Glucose-1-phosphate adenylyltransferase | ATP + D-Glucose 1-phosphate + H+ -> ADPglucose + Diphosphate | cytosol | 2.7.7.27 | WP_014621993.1 | -
Glycogen synthase (ADPGlc) | ADPglucose -> ADP + Glycogen + H+ | cytosol | 2.4.1.21 | - | -
Glycogen phosphorylase | Glycogen + Phosphate -> D-Glucose 1-phosphate | cytosol | - | WP_014621576.1 | -